A KEGG organism pathway
Organism: Colwellia sp. MT41 (Prokaryotes > Bacteria > other Gammaproteobacteria > Colwellia)
Derived from the reference map by orthology, which does not show that the pathway is active here.

[Reactions]
* L-Tyrosine => L-Tyrosyl-tRNA(Tyr). ATP + L-Tyrosine + tRNA(Tyr) <=> AMP + Diphosphate + L-Tyrosyl-tRNA(Tyr) (R02918, EC 6.1.1.1). Catalysed by tyrosyl-tRNA synthetase: CMT41_16780.
* L-Alanine => L-Alanyl-tRNA. ATP + L-Alanine + tRNA(Ala) <=> AMP + Diphosphate + L-Alanyl-tRNA (R03038, EC 6.1.1.7). Catalysed by alanyl-tRNA synthetase: CMT41_04005.
* L-Arginine => L-Arginyl-tRNA(Arg). ATP + L-Arginine + tRNA(Arg) <=> AMP + Diphosphate + L-Arginyl-tRNA(Arg) (R03646, EC 6.1.1.19). Catalysed by arginyl-tRNA synthetase: CMT41_04420.
* L-Asparagine => L-Asparaginyl-tRNA(Asn). ATP + L-Asparagine + tRNA(Asn) <=> AMP + Diphosphate + L-Asparaginyl-tRNA(Asn) (R03648, EC 6.1.1.22). Catalysed by asparaginyl-tRNA synthetase: CMT41_09075.
* L-Cysteine => L-Cysteinyl-tRNA(Cys). ATP + L-Cysteine + tRNA(Cys) <=> AMP + Diphosphate + L-Cysteinyl-tRNA(Cys) (R03650, EC 6.1.1.16). Catalysed by cysteinyl-tRNA synthetase: cysS (CMT41_13185).
* L-Glutamine => Glutaminyl-tRNA. ATP + L-Glutamine + tRNA(Gln) <=> AMP + Diphosphate + Glutaminyl-tRNA (R03652, EC 6.1.1.18). Catalysed by glutaminyl-tRNA synthetase: CMT41_06575.
* Glycine => Glycyl-tRNA(Gly). ATP + Glycine + tRNA(Gly) <=> AMP + Diphosphate + Glycyl-tRNA(Gly) (R03654, EC 6.1.1.14). Catalysed by glycyl-tRNA synthetase alpha chain: CMT41_00025; glycyl-tRNA synthetase beta chain: glyS (CMT41_00030).
* L-Histidine => L-Histidyl-tRNA(His). ATP + L-Histidine + tRNA(His) <=> AMP + Diphosphate + L-Histidyl-tRNA(His) (R03655, EC 6.1.1.21). Catalysed by histidyl-tRNA synthetase: CMT41_14635.
* L-Isoleucine => L-Isoleucyl-tRNA(Ile). ATP + L-Isoleucine + tRNA(Ile) <=> AMP + Diphosphate + L-Isoleucyl-tRNA(Ile) (R03656, EC 6.1.1.5). Catalysed by isoleucyl-tRNA synthetase: ileS (CMT41_04735).
* L-Leucine => L-Leucyl-tRNA. ATP + L-Leucine + tRNA(Leu) <=> AMP + Diphosphate + L-Leucyl-tRNA (R03657, EC 6.1.1.4). Catalysed by leucyl-tRNA synthetase: leuS (CMT41_11195).
* L-Lysine => L-Lysyl-tRNA. ATP + L-Lysine + tRNA(Lys) <=> AMP + Diphosphate + L-Lysyl-tRNA (R03658, EC 6.1.1.6). Catalysed by lysyl-tRNA synthetase, class II: CMT41_13935.
* L-Methionine => L-Methionyl-tRNA. ATP + L-Methionine + tRNA(Met) <=> AMP + Diphosphate + L-Methionyl-tRNA (R03659, EC 6.1.1.10). Catalysed by methionyl-tRNA synthetase: metG (CMT41_08130).
* L-Methionyl-tRNA + 10-Formyltetrahydrofolate <=> Tetrahydrofolate + N-Formylmethionyl-tRNA (R03940, EC 2.1.2.9). Catalysed by methionyl-tRNA formyltransferase: fmt (CMT41_00095).
* L-Phenylalanine => L-Phenylalanyl-tRNA(Phe). ATP + L-Phenylalanine + tRNA(Phe) <=> AMP + Diphosphate + L-Phenylalanyl-tRNA(Phe) (R03660, EC 6.1.1.20). Catalysed by phenylalanyl-tRNA synthetase alpha chain: CMT41_07585; phenylalanyl-tRNA synthetase beta chain: pheT (CMT41_07590).
* L-Proline => L-Prolyl-tRNA(Pro). ATP + L-Proline + tRNA(Pro) <=> AMP + Diphosphate + L-Prolyl-tRNA(Pro) (R03661, EC 6.1.1.15). Catalysed by prolyl-tRNA synthetase: CMT41_06615.
* L-Serine => L-Seryl-tRNA(Ser). ATP + L-Serine + tRNA(Ser) <=> AMP + Diphosphate + L-Seryl-tRNA(Ser) (R03662, EC 6.1.1.11). Catalysed by seryl-tRNA synthetase: CMT41_08505.
* L-Threonine => L-Threonyl-tRNA(Thr). ATP + L-Threonine + tRNA(Thr) <=> AMP + Diphosphate + L-Threonyl-tRNA(Thr) (R03663, EC 6.1.1.3). Catalysed by threonyl-tRNA synthetase: thrS (CMT41_07750).
* L-Tryptophan => L-Tryptophanyl-tRNA(Trp). ATP + L-Tryptophan + tRNA(Trp) <=> AMP + Diphosphate + L-Tryptophanyl-tRNA(Trp) (R03664, EC 6.1.1.2). Catalysed by tryptophanyl-tRNA synthetase: CMT41_02050.
* L-Valine => L-Valyl-tRNA(Val). ATP + L-Valine + tRNA(Val) <=> AMP + Diphosphate + L-Valyl-tRNA(Val) (R03665, EC 6.1.1.9). Catalysed by valyl-tRNA synthetase: CMT41_02915.
* L-Aspartate => L-Aspartyl-tRNA(Asp). tRNA(Asp) + L-Aspartate + ATP <=> L-Aspartyl-tRNA(Asp) + Diphosphate + AMP (R05577, EC 6.1.1.12). Catalysed by aspartyl-tRNA synthetase: CMT41_10555.
* L-Glutamate => L-Glutamyl-tRNA(Glu). tRNA(Glu) + L-Glutamate + ATP <=> L-Glutamyl-tRNA(Glu) + Diphosphate + AMP (R05578, EC 6.1.1.17). Catalysed by glutamyl-tRNA synthetase: CMT41_06675.
* L-Serine => L-Seryl-tRNA(Sec). ATP + L-Serine + tRNA(Sec) <=> AMP + Diphosphate + L-Seryl-tRNA(Sec) (R08218, EC 6.1.1.11). Catalysed by seryl-tRNA synthetase: CMT41_08505.

[Other genes on the map]
* CMT41_00215: tRNA-Ala [K14218]
* CMT41_01570: tRNA-Ala [K14218]
* CMT41_01590: tRNA-Ala [K14218]
* CMT41_02165: tRNA-Ala [K14218]
* CMT41_08150: tRNA-Ala [K14218]
* CMT41_13615: tRNA-Ala [K14218]
* CMT41_04020: tRNA-Arg [K14219]
* CMT41_04025: tRNA-Arg [K14219]
* CMT41_04030: tRNA-Arg [K14219]
* CMT41_13170: tRNA-Arg [K14219]
* CMT41_13430: tRNA-Arg [K14219]
* CMT41_18315: tRNA-Arg [K14219]
* CMT41_07845: tRNA-Asn [K14220]
* CMT41_07850: tRNA-Asn [K14220]
* CMT41_07855: tRNA-Asn [K14220]
* CMT41_09945: tRNA-Asp [K14221]
* CMT41_09950: tRNA-Asp [K14221]
* CMT41_09955: tRNA-Asp [K14221]
* CMT41_09960: tRNA-Asp [K14221]
* CMT41_09965: tRNA-Asp [K14221]
* CMT41_06415: tRNA-Cys [K14222]
* CMT41_12165: tRNA-Gln [K14223]
* CMT41_12170: tRNA-Gln [K14223]
* CMT41_08155: tRNA-Glu [K14224]
* CMT41_08160: tRNA-Glu [K14224]
* CMT41_08165: tRNA-Glu [K14224]
* CMT41_08170: tRNA-Glu [K14224]
* CMT41_08175: tRNA-Glu [K14224]
* CMT41_06410: tRNA-Gly [K14225]
* CMT41_06425: tRNA-Gly [K14225]
* CMT41_06430: tRNA-Gly [K14225]
* CMT41_06440: tRNA-Gly [K14225]
* CMT41_17025: tRNA-Gly [K14225]
* CMT41_13165: tRNA-His [K14226]
* CMT41_16380: tRNA-His [K14226]
* CMT41_00160: tRNA-Ile [K14227]
* CMT41_06215: tRNA-Ile [K14227]
* CMT41_08565: tRNA-Ile [K14227]
* CMT41_02970: tRNA-Leu [K14228]
* CMT41_06420: tRNA-Leu [K14228]
* CMT41_06435: tRNA-Leu [K14228]
* CMT41_06445: tRNA-Leu [K14228]
* CMT41_11710: tRNA-Leu [K14228]
* CMT41_12160: tRNA-Leu [K14228]
* CMT41_12175: tRNA-Leu [K14228]
* CMT41_11110: tRNA-Lys [K14229]
* CMT41_11115: tRNA-Lys [K14229]
* CMT41_11120: tRNA-Lys [K14229]
* CMT41_11125: tRNA-Lys [K14229]
* CMT41_11130: tRNA-Lys [K14229]
* CMT41_06340: tRNA-Met [K14230]
* CMT41_06345: tRNA-Met [K14230]
* CMT41_06350: tRNA-Met [K14230]
* CMT41_06355: tRNA-Met [K14230]
* CMT41_12155: tRNA-Met [K14230]
* CMT41_12180: tRNA-Met [K14230]
* CMT41_14905: tRNA-Met [K14230]
* CMT41_14150: tRNA-Phe [K14231]
* CMT41_14205: tRNA-Phe [K14231]
* CMT41_08945: tRNA-Pro [K14232]
* CMT41_13155: tRNA-Pro [K14232]
* CMT41_13160: tRNA-Pro [K14232]
* CMT41_13175: tRNA-Pro [K14232]
* CMT41_04015: tRNA-Ser [K14233]
* CMT41_09425: tRNA-Ser [K14233]
* CMT41_09475: tRNA-Ser [K14233]
* CMT41_11100: tRNA-Ser [K14233]
* CMT41_14210: tRNA-Thr [K14234]
* CMT41_17020: tRNA-Thr [K14234]
* CMT41_17035: tRNA-Thr [K14234]
* CMT41_04445: tRNA-Trp [K14235]
* CMT41_17010: tRNA-Trp [K14235]
* CMT41_00180: tRNA-Tyr [K14236]
* CMT41_17030: tRNA-Tyr [K14236]
* CMT41_06650: tRNA-Val [K14237]
* CMT41_06655: tRNA-Val [K14237]
* CMT41_06660: tRNA-Val [K14237]
* CMT41_06665: tRNA-Val [K14237]
* CMT41_06670: tRNA-Val [K14237]
* CMT41_07715: tRNA-Val [K14237]

The pathway described above: Aminoacyl-tRNA biosynthesis - Colwellia sp. MT41
KEGG pathway com00970
Class: Genetic Information Processing > Translation
